A KEGG organism pathway
Organism: Mycobacterium tuberculosis variant bovis BCG Mexico (Prokaryotes > Bacteria > Actinomycetota > Mycobacterium)
Projected from a reference pathway through KEGG orthologs, so not all of it need apply to this organism.

[Reactions]
- 5-Aminopentanoate <=> 5-Oxopentanoate. 5-Aminopentanoate + 2-Oxoglutarate <=> 5-Oxopentanoate + L-Glutamate (R02274, EC 2.6.1.48). Catalysed by 4-aminobutyrate aminotransferase / (S)-3-amino-2-methylpropionate transaminase / 5-aminovalerate transaminase: gabT (BCGMEX_2605).
- 5-Oxopentanoate <=> Glutarate. 5-Oxopentanoate + NAD+ + H2O <=> Glutarate + NADH + H+ (R02401, EC 1.2.1.20). Catalysed by succinate-semialdehyde dehydrogenase / glutarate-semialdehyde dehydrogenase: gabD1 (BCGMEX_0240c), gabD2 (BCGMEX_1742).
- Glutaryl-CoA => Crotonoyl-CoA. Glutaryl-CoA + Electron-transferring flavoprotein <=> Crotonoyl-CoA + Reduced electron-transferring flavoprotein + CO2 (R02488, EC 1.3.8.6). Catalysed by glutaryl-CoA dehydrogenase: fadE7 (BCGMEX_0408c).
- Crotonoyl-CoA => (S)-3-Hydroxybutanoyl-CoA. (S)-3-Hydroxybutanoyl-CoA <=> Crotonoyl-CoA + H2O (R03026, EC 4.2.1.17). Catalysed by enoyl-CoA hydratase: echA8 (BCGMEX_1100c), echA12 (BCGMEX_1505), echA14 (BCGMEX_2495), echA17 (BCGMEX_3060c); 3-hydroxyacyl-CoA dehydrogenase / enoyl-CoA hydratase / 3-hydroxybutyryl-CoA epimerase: fadB (BCGMEX_0883).
- (S)-3-Hydroxybutanoyl-CoA <=> Acetoacetyl-CoA. (S)-3-Hydroxybutanoyl-CoA + NAD+ <=> Acetoacetyl-CoA + NADH + H+ (R01975, EC 1.1.1.35). Catalysed by 3-hydroxyacyl-CoA dehydrogenase / enoyl-CoA hydratase / 3-hydroxybutyryl-CoA epimerase: fadB.
- Acetoacetyl-CoA => Acetyl-CoA. 2 Acetyl-CoA <=> CoA + Acetoacetyl-CoA (R00238, EC 2.3.1.9). Catalysed by acetyl-CoA C-acetyltransferase: fadA2 (BCGMEX_0250), fadA (BCGMEX_0882), BCGMEX_0937c, fadA3 (BCGMEX_1104c), fadA4 (BCGMEX_1357), BCGMEX_1884, BCGMEX_3585.
- L-2-Aminoadipate 6-semialdehyde <=> L-2-Aminoadipate (R13037). Catalysed by L-aminoadipate-semialdehyde dehydrogenase: pcd (BCGMEX_3320), pcd_2 (BCGMEX_3355).
- Enzyme N6-(dihydrolipoyl)lysine => Enzyme N6-(lipoyl)lysine. Enzyme N6-(dihydrolipoyl)lysine + NAD+ <=> Enzyme N6-(lipoyl)lysine + NADH + H+ (R07618, EC 1.8.1.4). Catalysed by dihydrolipoyl dehydrogenase: lpd (BCGMEX_0473).
- (S)-5-Amino-3-oxohexanoic acid => Acetoacetate + L-3-Aminobutyryl-CoA. (S)-5-Amino-3-oxohexanoic acid + Acetyl-CoA <=> L-3-Aminobutyryl-CoA + Acetoacetate (R10564, EC 2.3.1.247). Catalysed by 3-keto-5-aminohexanoate cleavage enzyme: BCGMEX_1729.
- 4-Trimethylammoniobutanal => 4-Trimethylammoniobutanoate. 4-Trimethylammoniobutanal + NAD+ + H2O <=> 4-Trimethylammoniobutanoate + NADH + H+ (R03283, EC 1.2.1.3). Catalysed by aldehyde dehydrogenase (NAD+): BCGMEX_0153, BCGMEX_0228c, aldA (BCGMEX_0791).

This pathway is Lysine degradation - Mycobacterium tuberculosis variant bovis BCG Mexico.
KEGG pathway mbm00310
Class: Metabolism > Amino acid metabolism
